3-chlorocatechol degradation I (ortho) in an organism or community that the file does not name
Subsystem of GCA_000026225.1 (dienerlab/2026_strain_course), a genome-scale metabolic model of an organism or community that the file does not name. It holds 25 reactions and 9 genes.

reaction | equation | compartment | EC | gene rule | PMID
2-Chloro-2,5-dihydro-5-oxofuran-2-acetate lyase (decyclizing) | 2-Chloro-5-oxo-2,5-dihydrofuran-2-acetate ⇌ H+ + 3-Chloro-cis,cis-muconate | cytosol | 5.5.1.7 | CU928158_2_1388 | -
rxn06910 | 3-Chloro-cis,cis-muconate ⇌ 4-Carboxymethylenebut-2-en-4-olide + Cl- | cytosol | 5.5.1.7 | CU928158_2_1388 | -
rxn03693 | Cl- + trans-2-Chlorodienelactone ⇌ 2,5-Dichloro-cis,cis-muconate | cytosol | 5.5.1.7 | CU928158_2_1388 | -
2-chloro-2,5-dihydro-5-oxofuran-2-acetate lyase | 2,3,5-Trichloro-cis,cis-muconate ⇌ Cl- + 2,5-Dichloro-carboxymethylenebut-2-en-4-olide | cytosol | 5.5.1.7 | CU928158_2_1388 | -
2-chloro-2,5-dihydro-5-oxofuran-2-acetate lyase (decyclizing) | 2-Chloro-cis,cis-muconate ⇌ Cl- + trans-4-Carboxymethylenebut-2-en-4-olide | cytosol | 5.5.1.7 | CU928158_2_1388 | -
2,3,5-trichlorodienelactone lyase (decyclizing) | Tetrachloro-cis,cis-muconate ⇌ Cl- + 2,3,5-Trichlorodienelactone | cytosol | 5.5.1.7 | CU928158_2_1388 | -
chloromuconate cycloisomerase | 3,5-Dichloro-2-methylmuconolactone ⇌ H+ + Cl- + 3-Chloro-2-methyldienelactone | cytosol | 5.5.1.7 | CU928158_2_1388 | -
chloromuconate cycloisomerase | 3,5-Dichloro-2-methylmuconate ⇌ Cl- + 2-Chloro-5-methyl-cis-dienelactone | cytosol | 5.5.1.7 | CU928158_2_1388 | -
dienelactone hydrolase | H2O + 2-Chloro-5-methyl-cis-dienelactone → H+ + 2-Chloro-5-methylmaleylacetate | cytosol | 3.1.1.45 | CU928158_2_3469 | -
dienelactone hydrolase | H2O + 3-Chloro-2-methyldienelactone → H+ + 3-Chloro-2-methylmaleylacetate | cytosol | 3.1.1.45 | CU928158_2_3469 | -
2,3,5-trichlorodienelactone lactonohydrolase | H2O + 2,3,5-Trichlorodienelactone → H+ + 2,3,5-Trichloromaleylacetate | cytosol | 3.1.1.45 | CU928158_2_3469 | -
4-carboxymethylenebut-2-en-4-olide lactonohydrolase | H2O + trans-4-Carboxymethylenebut-2-en-4-olide → H+ + Maleylacetate | cytosol | 3.1.1.45 | CU928158_2_3469 | -
3-oxoadipate:NAD+ oxidoreductase | H+ + NADH + Maleylacetate → NAD + 3-Oxoadipate | cytosol | 1.3.1.32 | CU928158_2_1428 or CU928158_2_1459 or CU928158_2_1518 or CU928158_2_2914 or CU928158_2_3404 or CU928158_2_382 | -
3-oxoadipate:NADP+ oxidoreductase | H+ + NADPH + Maleylacetate → NADP + 3-Oxoadipate | cytosol | 1.3.1.32 | CU928158_2_1428 or CU928158_2_1459 or CU928158_2_1518 or CU928158_2_2914 or CU928158_2_3404 or CU928158_2_382 | -
5-fluoromuconolactone lactonohydrolase | H2O + 5-Fluoromuconolactone ⇌ 2 H+ + Maleylacetate + F- | cytosol | 3.1.1.45 | CU928158_2_3469 | -
4-fluoromuconolactone lactonohydrolase | H2O + 4-Fluoromuconolactone ⇌ 2 H+ + Maleylacetate + F- | cytosol | 3.1.1.45 | CU928158_2_3469 | -
4-carboxymethylenebut-2-en-4-olide lactonohydrolase | H2O + 2,5-Dichloro-carboxymethylenebut-2-en-4-olide → H+ + 2,5-Dichloro-4-oxohex-2-enedioate | cytosol | 3.1.1.45 | CU928158_2_3469 | -
4-Carboxymethylenebut-2-en-4-olide lactonohydrolase | H2O + 4-Carboxymethylenebut-2-en-4-olide → H+ + Maleylacetate | cytosol | 3.1.1.45 | CU928158_2_3469 | -
4-Methylmuconolactone lyase (decyclizing) | 4-Methylmuconolactone ⇌ H+ + 3-Methyl-cis,cis-muconate | cytosol | 5.5.1.1 | CU928158_2_1388 | -
Protoanemonin lactonohydrolase | H2O + Protoanemonin → H+ + cis-Acetylacrylate | cytosol | 3.1.1.45 | CU928158_2_3469 | -
rxn03801 | H2O + cis-2-Chlorodienelactone → H+ + 2-Chloromaleylacetate | cytosol | 3.1.1.45 | CU928158_2_3469 | -
catechol:oxygen 1,2-oxidoreductase | O2 + 3-Chlorocatechol → 2 H+ + 2-Chloro-cis,cis-muconate | cytosol | 1.13.11.1 | CU928158_2_1390 | -
5-fluoromuconolactone lyase (decyclizing) | H+ + 2-Fluoro-cis,cis-muconate → 5-Fluoromuconolactone | cytosol | 5.5.1.7 | CU928158_2_1388 | -
chloromuconate chloromuconate | H+ + 3,5-Dichloro-2-methylmuconate ⇌ 3,5-Dichloro-2-methylmuconolactone | cytosol | 5.5.1.7 | CU928158_2_1388 | -
maleylacetate reductase | H+ + NADH + 5-Methylmaleylacetate → NAD + 2-Methyl-3-oxoadipate | cytosol | 1.3.1.32 | CU928158_2_1428 or CU928158_2_1459 or CU928158_2_1518 or CU928158_2_2914 or CU928158_2_3404 or CU928158_2_382 | -